# Lipoic acid metabolism - Acinetobacter sp. Z1
KEGG pathway acik00785
Organism: Acinetobacter sp. Z1 (Prokaryotes > Bacteria > other Gammaproteobacteria > Acinetobacter)
Projected from a reference pathway through KEGG orthologs, so not all of it need apply to this organism.
Only part of this genome's gene assignments is listed here.
Class: Metabolism > Metabolism of cofactors and vitamins

Pyruvate oxidation, pyruvate => acetyl-CoA (module M00307, complete in this genome):
1) Pyruvate + Thiamin diphosphate => 2-(alpha-Hydroxyethyl)thiamine diphosphate. Pyruvate + Thiamin diphosphate <=> 2-(alpha-Hydroxyethyl)thiamine diphosphate + CO2 (R00014, EC 1.2.4.1). Catalysed by pyruvate dehydrogenase E1 component: aceE (NGC85_00760).
2) 2-(alpha-Hydroxyethyl)thiamine diphosphate + Enzyme N6-(lipoyl)lysine <=> [Dihydrolipoyllysine-residue acetyltransferase] S-acetyldihydrolipoyllysine + Thiamin diphosphate (R03270, EC 1.2.4.1). Catalysed by pyruvate dehydrogenase E1 component: aceE.
3) [Dihydrolipoyllysine-residue acetyltransferase] S-acetyldihydrolipoyllysine => Acetyl-CoA + Enzyme N6-(dihydrolipoyl)lysine. Acetyl-CoA + Enzyme N6-(dihydrolipoyl)lysine <=> CoA + [Dihydrolipoyllysine-residue acetyltransferase] S-acetyldihydrolipoyllysine (R02569, EC 2.3.1.12). Catalysed by pyruvate dehydrogenase E2 component (dihydrolipoyllysine-residue acetyltransferase): NGC85_00765.
* Alternative to steps 1-3: Pyruvate => Acetyl-CoA. Pyruvate + CoA + NAD+ <=> Acetyl-CoA + CO2 + NADH + H+ (R00209, EC 1.2.1.104). Catalysed by pyruvate dehydrogenase E1 component: aceE; dihydrolipoyl dehydrogenase: lpdA (NGC85_04245); pyruvate dehydrogenase E2 component (dihydrolipoyllysine-residue acetyltransferase): NGC85_00765.
4) Enzyme N6-(dihydrolipoyl)lysine <=> Enzyme N6-(lipoyl)lysine. Enzyme N6-(dihydrolipoyl)lysine + NAD+ <=> Enzyme N6-(lipoyl)lysine + NADH + H+ (R07618, EC 1.8.1.4). Catalysed by dihydrolipoyl dehydrogenase: lpdA.

Lipoic acid biosynthesis, plants and bacteria, octanoyl-ACP => dihydrolipoyl-E2/H (module M00881, complete in this genome):
1) Octanoyl-[acp] => [Lipoyl-carrier protein E2]-N6-octanoyl-L-lysine. Octanoyl-[acp] + Lipoyl-carrier protein E2 <=> [Lipoyl-carrier protein E2]-N6-octanoyl-L-lysine + Acyl-carrier protein (R12427, EC 2.3.1.181). Catalysed by lipoyl(octanoyl) transferase: lipB (NGC85_04135).
2) [Lipoyl-carrier protein E2]-N6-octanoyl-L-lysine => Enzyme N6-(dihydrolipoyl)lysine. [Lipoyl-carrier protein E2]-N6-octanoyl-L-lysine + [Fe-S] cluster scaffold protein carrying a [4Fe-4S]2+ cluster + 2 S-Adenosyl-L-methionine + 2 Reduced [2Fe-2S] ferredoxin + 8 H+ <=> Enzyme N6-(dihydrolipoyl)lysine + [Fe-S] cluster scaffold protein + 2 Hydrogen sulfide + 4 Fe2+ + 2 L-Methionine + 2 5'-Deoxyadenosine + 2 Oxidized [2Fe-2S] ferredoxin (R12423, EC 2.8.1.8). Catalysed by lipoyl synthase: lipA (NGC85_09535).
3) From the substrate of step 1: Octanoyl-[acp] => [Glycine cleavage system H]-N6-octanoyl-L-lysine. Octanoyl-[acp] + Glycine cleavage system H <=> [Glycine cleavage system H]-N6-octanoyl-L-lysine + Acyl-carrier protein (R12428, EC 2.3.1.181). Catalysed by lipoyl(octanoyl) transferase: lipB.
4) [Glycine cleavage system H]-N6-octanoyl-L-lysine => Dihydrolipoylprotein. [Glycine cleavage system H]-N6-octanoyl-L-lysine + [Fe-S] cluster scaffold protein carrying a [4Fe-4S]2+ cluster + 2 S-Adenosyl-L-methionine + 2 Reduced [2Fe-2S] ferredoxin + 8 H+ <=> Dihydrolipoylprotein + [Fe-S] cluster scaffold protein + 2 Hydrogen sulfide + 4 Fe2+ + 2 L-Methionine + 2 5'-Deoxyadenosine + 2 Oxidized [2Fe-2S] ferredoxin (R12424, EC 2.8.1.8). Catalysed by lipoyl synthase: lipA.

Further reactions:
* Dihydrolipoylprotein <=> Lipoylprotein. Dihydrolipoylprotein + NAD+ <=> Lipoylprotein + NADH + H+ (R03815, EC 1.8.1.4). Catalysed by dihydrolipoyl dehydrogenase: lpdA.
* [Dihydrolipoyllysine-residue succinyltransferase] S-glutaryldihydrolipoyllysine => Enzyme N6-(dihydrolipoyl)lysine + Glutaryl-CoA. Glutaryl-CoA + Enzyme N6-(dihydrolipoyl)lysine <=> CoA + [Dihydrolipoyllysine-residue succinyltransferase] S-glutaryldihydrolipoyllysine (R02571, EC 2.3.1.61). Catalysed by 2-oxoglutarate dehydrogenase E2 component (dihydrolipoamide succinyltransferase): odhB (NGC85_04240).
* [Dihydrolipoyllysine-residue succinyltransferase] S-succinyldihydrolipoyllysine => Succinyl-CoA + Enzyme N6-(dihydrolipoyl)lysine. Succinyl-CoA + Enzyme N6-(dihydrolipoyl)lysine <=> CoA + [Dihydrolipoyllysine-residue succinyltransferase] S-succinyldihydrolipoyllysine (R02570, EC 2.3.1.61). Catalysed by 2-oxoglutarate dehydrogenase E2 component (dihydrolipoamide succinyltransferase): odhB.

Other genes on the map:
* gcvH (NGC85_07255): glycine cleavage system H protein [K02437]

Modules complete in this genome:
* Pyruvate oxidation, pyruvate => acetyl-CoA (M00307)
* Lipoic acid biosynthesis, plants and bacteria, octanoyl-ACP => dihydrolipoyl-E2/H (M00881)
